One subsystem of filtered-Reactions.tbl (DriesClose/Validation-PaRMMoSaHN), a genome-scale metabolic model of an organism or community that the file does not name: 3 reactions and 4 genes.

1. O-acetyl-L-homoserine:methanethiol 3-amino-3-carboxypropyltransferase, EC 2.5.1.49
   MTTL + O-Acetyl-L-homoserine -> H+ + L-Methionine + Acetate  (cytosol)
   Genes: KMAKEL_01360 or KMAKEL_02960 or KMAKEL_12675

2. O-acetyl-L-homoserine:hydrogen sulfide S-(3-amino-3-carboxypropyl)transferase, EC 2.5.1.49
   O-Acetyl-L-homoserine + H2S -> Acetate + Homocysteine  (cytosol)
   Genes: KMAKEL_01360 or KMAKEL_02960 or KMAKEL_12675

3. O3-acetyl-L-serine:thiosulfate 2-amino-2-carboxyethyltransferase (reducing, L-cysteine-forming), EC 2.5.1.49
   O-Acetyl-L-serine + H2S2O3 + trdrd -> H+ + Acetate + L-Cysteine + Sulfite + trdox  (cytosol)
   Genes: KMAKEL_01360 or KMAKEL_02960 or KMAKEL_12665 or KMAKEL_12675

Subsystem: L-homocysteine biosynthesis